Path2Models BMID000000142540: Galactose metabolism
Organism: Mycobacterium tuberculosis str. Beijing/NITR203
13 reactions and 13 genes.
The model assigns no subsystems; reactions are grouped by the KEGG pathway of their KEGG reaction, so a group may be only a fragment of its pathway. Arrows are two-way because the pipeline did not curate directions.

1. alpha-D-Glucose 1-phosphate 1,6-phosphomutase (MNXR34277_i), EC 5.4.2.10, 5.4.2.2, 5.4.2.5, 5.4.2.6, 5.4.2.8
   alpha-D-glucose 6-phosphate(2-) <-> alpha-D-glucose 1-phosphate(2-)  (intracellular)
   Genes: J112_16435

2. UTP:alpha-D-glucose-1-phosphate uridylyltransferase (MNXR37123_i), EC 2.7.7.9
   H(+) + diphosphate(3-) + UDP-D-glucose(2-) <-> H(+) + UTP (3-) + alpha-D-glucose 1-phosphate(2-)  (intracellular)
   Genes: J112_05360

3. UDP-glucose:alpha-D-galactose-1-phosphate uridylyltransferase (MNXR56013_i), EC 2.7.7.12
   alpha-D-galactose 1-phosphate(2-) + UDP-D-glucose(2-) <-> alpha-D-glucose 1-phosphate(2-) + UDP-alpha-D-galactose  (intracellular)
   Genes: J112_03305 or J112_03310

4. UDP-glucose 4-epimerase (MNXR55998_i), EC 5.1.3.2
   UDP-D-glucose(2-) <-> UDP-alpha-D-galactose  (intracellular)
   Genes: J112_02685 or J112_02870 or J112_19535

5. UTP:alpha-D-galactose-1-phosphate uridylyltransferase (MNXR55540_i), EC 2.7.7.10
   H(+) + diphosphate(3-) + UDP-alpha-D-galactose <-> H(+) + UTP (3-) + alpha-D-galactose 1-phosphate(2-)  (intracellular)
   Genes: J112_03305 or J112_03310

6. ATP:D-galactose 1-phosphotransferase (MNXR32659_i), EC 2.7.1.6
   H(+) + alpha-D-galactose 1-phosphate(2-) + ADP <-> ATP + D-galactopyranose  (intracellular)
   Genes: J112_03315

7. UTP:D-Tagatose 6-phosphate 1-phosphotransferase (MNXR59464_i), EC 2.7.1.11
   2 H(+) + D-tagatose 1,6-bisphosphate + UDP <-> UTP (3-) + D-tagatofuranose 6-phosphate(2-)  (intracellular)
   Genes: J112_10860 or J112_16115

8. ATP:D-tagatose-6-phosphate 1-phosphotransferase (MNXR4173_i), EC 2.7.1.11, 2.7.1.144, 2.7.1.145, 2.7.1.56
   H(+) + D-tagatose 1,6-bisphosphate + ADP <-> ATP + D-tagatofuranose 6-phosphate(2-)  (intracellular)
   Genes: J112_10860 or J112_16115

9. CTP:D-Tagatose 6-phosphate 1-phosphotransferase (MNXR59463_i), EC 2.7.1.11
   2 H(+) + D-tagatose 1,6-bisphosphate + CDP <-> CTP(3-) + D-tagatofuranose 6-phosphate(2-)  (intracellular)
   Genes: J112_10860 or J112_16115

10. ITP:D-Tagatose 6-phosphate 1-phosphotransferase (MNXR59465_i), EC 2.7.1.11
   2 H(+) + D-tagatose 1,6-bisphosphate + IDP <-> ITP(3-) + D-tagatofuranose 6-phosphate(2-)  (intracellular)
   Genes: J112_10860 or J112_16115

11. ATP:alpha-D-glucose 6-phosphotransferase (MNXR14890_i), EC 2.7.1.1, 2.7.1.2
   H(+) + alpha-D-glucose 6-phosphate(2-) + ADP <-> ATP + alpha-D-glucose  (intracellular)
   Genes: J112_03485 or J112_14480

12. alpha-D-Glucose 6-phosphate phosphohydrolase (MNXR14892_i), EC 3.1.3.9
   H2O + alpha-D-glucose 6-phosphate(2-) <-> phosphate + alpha-D-glucose  (intracellular)
   Genes: J112_03485 or J112_14480

13. sucrose glucohydrolase (MNXR55928_i), EC 3.2.1.10, 3.2.1.20, 3.2.1.26, 3.2.1.48
   sucrose + H2O <-> beta-D-fructofuranose + D-glucopyranose  (intracellular)
   Genes: J112_13260

Genes: J112_16435, J112_03485, J112_14480, J112_05360, J112_10860, J112_16115, J112_13260, J112_02685, J112_02870, J112_19535, J112_03305, J112_03310, J112_03315